One subsystem of akk_GCF_018847155.1 (Zhangjyfree/fast-mic-manuscript), a genome-scale metabolic model of an organism or community that the file does not name: 18 reactions and 2 genes.

reaction | equation | compartment | EC | gene rule | PMID
Tryptamine:oxygen oxidoreductase(deaminating)(flavin-containing) | H2O + O2 + Tryptamine → H2O2 + NH3 + Indoleacetaldehyde | cytosol | 1.4.3.4 | NZ_CP072024_1_1670 or NZ_CP072024_1_984 | -
Tyramine:oxygen oxidoreductase(deaminating)(flavin-containing) | H2O + O2 + Tyramine → H2O2 + NH3 + 4-Hydroxyphenylacetaldehyde | cytosol | 1.4.3.4 | NZ_CP072024_1_1670 or NZ_CP072024_1_984 | -
Aminoacetone:oxygen oxidoreductase(deaminating)(flavin-containing) | H2O + O2 + Aminoacetone → H2O2 + NH3 + 2-Oxopropanal | cytosol | 1.4.3.4 | NZ_CP072024_1_1670 or NZ_CP072024_1_984 | -
4-[(1R)-2-Amino-1-hydroxyethyl]-1,2-benzenediol:oxygen oxidoreductase(deaminating)(flavin-containing) | H2O + O2 + Arterenol → H2O2 + NH3 + 3,4-Dihydroxymandelaldehyde | cytosol | 1.4.3.4 | NZ_CP072024_1_1670 or NZ_CP072024_1_984 | -
Phenethylamine:oxygen oxidoreductase (deaminating) | H2O + O2 + Phenethylamine → H2O2 + NH3 + alpha-Tolualdehyde | cytosol | 1.4.3.4 | NZ_CP072024_1_1670 or NZ_CP072024_1_984 | -
5-Hydroxytryptamine:oxygen oxidoreductase(deaminating)(flavin-containing) | H2O + O2 + Serotonin → H2O2 + NH3 + 5-Hydroxyindoleacetaldehyde | cytosol | 1.4.3.4 | NZ_CP072024_1_1670 or NZ_CP072024_1_984 | -
4-[(1R)-1-Hydroxy-2-(methylamino)ethyl]-1,2-benzenediol:oxygen oxidoreductase(deaminating)(flavin-containing) | H2O + O2 + L-Adrenaline → H2O2 + 3,4-Dihydroxymandelaldehyde + Methanamine | cytosol | 1.4.3.4 | NZ_CP072024_1_1670 or NZ_CP072024_1_984 | -
N-Acetylputrescine:oxygen oxidoreductase(deaminating)(flavin-containing) | H2O + O2 + N-Acetylputrescine → H2O2 + NH3 + N4-Acetylaminobutanal | cytosol | 1.4.3.4 | NZ_CP072024_1_1670 or NZ_CP072024_1_984 | -
4-(2-Aminoethyl)-1,2-benzenediol:oxygen oxidoreductase(deaminating)(flavin-containing) | H2O + O2 + Dopamine → H2O2 + NH3 + Protocatechuatealdehyde | cytosol | 1.4.3.4 | NZ_CP072024_1_1670 or NZ_CP072024_1_984 | -
N-Methylhistamine:oxygen oxidoreductase (deaminating) (copper-containing) | H2O + O2 + 3-Methylhistamine → H2O2 + NH3 + Methylimidazoleacetaldehyde | cytosol | 1.4.3.4 | NZ_CP072024_1_1670 or NZ_CP072024_1_984 | -
3-Methoxytyramine:oxygen oxidoreductase (deaminating) (copper-containing) | H2O + O2 + 3-Methoxytyramine → H2O2 + NH3 + 3-Methoxy-4-hydroxyphenylacetaldehyde | cytosol | 1.4.3.4 | NZ_CP072024_1_1670 or NZ_CP072024_1_984 | -
L-Normetanephrine:oxygen oxidoreductase (deaminating) (copper-containing) | H2O + O2 + L-Normetanephrine → H2O2 + NH3 + 3-Methoxy-4-hydroxyphenylglycolaldehyde | cytosol | 1.4.3.4 | NZ_CP072024_1_1670 or NZ_CP072024_1_984 | -
L-Metanephrine:oxygen oxidoreductase (deaminating) (flavin-containing) | H2O + O2 + L-Metanephrine → H2O2 + Methanamine + 3-Methoxy-4-hydroxyphenylglycolaldehyde | cytosol | 1.4.3.4 | NZ_CP072024_1_1670 or NZ_CP072024_1_984 | -
3-Hydroxykynurenamine:oxygen oxidoreductase(deaminating)(flavin-containing) | O2 + 3-Hydroxykynurenamine → H2O2 + NH3 + Quinoline-4,8-diol | cytosol | 1.4.3.4 | NZ_CP072024_1_1670 or NZ_CP072024_1_984 | -
5-Hydroxykynurenamine:oxygen oxidoreductase(deaminating)(flavin-containing) | O2 + 5-Hydroxykynurenamine → H2O2 + NH3 + Quinoline-4,6-diol | cytosol | 1.4.3.4 | NZ_CP072024_1_1670 or NZ_CP072024_1_984 | -
didemethylcitalopram:oxygen oxidoreductase(deaminating)(flavin-containing) | H2O + O2 + Didemethylcitalopram → H2O2 + NH3 + Citalopram aldehyde | cytosol | 1.4.3.4 | NZ_CP072024_1_1670 or NZ_CP072024_1_984 | -
Citalopram:oxygen oxidoreductase(deaminating)(flavin-containing) | H2O + O2 + Citalopram → H2O2 + Citalopram aldehyde + (CH3)2NH | cytosol | 1.4.3.4 | NZ_CP072024_1_1670 or NZ_CP072024_1_984 | -
Demethylcitalopram:oxygen oxidoreductase(deaminating)(flavin-containing) | H2O + O2 + Demethylcitalopram → H2O2 + Methanamine + Citalopram aldehyde | cytosol | 1.4.3.4 | NZ_CP072024_1_1670 or NZ_CP072024_1_984 | -

Subsystem: aromatic biogenic amine degradation (bacteria)